One subsystem of Oribacterium_sp._P6A1_[OrispP6A1_FD]-draft (thh32/MiMiC2), a genome-scale metabolic model of Oribacterium sp. P6A1: 4 reactions and 2 genes.

1. S-Adenosyl-L-methionine:uroporphyrin-III C-methyltransferase, EC 2.1.1.107
   2 S-Adenosyl-L-methionine + UroporphyrinogenIII ⇌ H+ + 2 S-Adenosyl-homocysteine + Precorrin 2  (cytosol)
   Genes: scaffold00040_13761_13090

2. S-adenosyl-L-methionine:uroporphyrinogen-III C-methyltransferase, EC 2.1.1.107
   S-Adenosyl-L-methionine + UroporphyrinogenIII ⇌ H+ + S-Adenosyl-homocysteine + Precorrin 1  (cytosol)
   Genes: scaffold00040_13761_13090

3. S-adenosyl-L-methionine:precorrin-1 C-methyltransferase, EC 2.1.1.107
   S-Adenosyl-L-methionine + Precorrin 1 ⇌ S-Adenosyl-homocysteine + Precorrin 2  (cytosol)
   Genes: scaffold00040_13761_13090

4. cobyrinate:L-glutamine amido-ligase (ADP-forming), EC 6.3.5.11
   2 H2O + 2 ATP + 2 L-Glutamine + Cobyrinate → 2 Phosphate + 2 H+ + 2 ADP + 2 L-Glutamate + Cob(II)yrinate diamide  (cytosol)
   Genes: scaffold00012_61646_60312

Genes: scaffold00040_13761_13090, scaffold00012_61646_60312

Subsystem: cob(II)yrinate a,c-diamide biosynthesis I (early cobalt insertion)